A KEGG organism pathway
Organism: Stenotrophomonas sp. SBJS02 (Prokaryotes > Bacteria > other Gammaproteobacteria > Stenotrophomonas)
Genes are placed on KEGG's reference pathway by orthology. The organism may not use every step.

Genes:
FQS62_001690: 16S ribosomal RNA [K01977]
FQS62_001715: 16S ribosomal RNA [K01977]
FQS62_021945: 16S ribosomal RNA [K01977]
FQS62_021970: 16S ribosomal RNA [K01977]
FQS62_001705: 23S ribosomal RNA [K01980]
FQS62_001730: 23S ribosomal RNA [K01980]
FQS62_021930: 23S ribosomal RNA [K01980]
FQS62_021955: 23S ribosomal RNA [K01980]
rrf (FQS62_001710): (GenBank) 5S ribosomal RNA [K01985]
rrf (FQS62_001735): (GenBank) 5S ribosomal RNA [K01985]
rrf (FQS62_001740): (GenBank) 5S ribosomal RNA [K01985]
rrf (FQS62_021925): (GenBank) 5S ribosomal RNA [K01985]
rrf (FQS62_021950): (GenBank) 5S ribosomal RNA [K01985]
rpsA (FQS62_009315): (GenBank) 30S ribosomal protein S1 [K02945]
rpsB (FQS62_007240): (GenBank) 30S ribosomal protein S2 [K02967]
rpsC (FQS62_004070): (GenBank) 30S ribosomal protein S3 [K02982]
rpsD (FQS62_004155): (GenBank) 30S ribosomal protein S4 [K02986]
rpsE (FQS62_004125): (GenBank) 30S ribosomal protein S5 [K02988]
rpsF (FQS62_014555): (GenBank) 30S ribosomal protein S6 [K02990]
rpsG (FQS62_004020): (GenBank) 30S ribosomal protein S7 [K02992]
rpsH (FQS62_004110): (GenBank) 30S ribosomal protein S8 [K02994]
rpsI (FQS62_020295): (GenBank) 30S ribosomal protein S9 [K02996]
rpsJ (FQS62_004035): (GenBank) 30S ribosomal protein S10 [K02946]
rpsK (FQS62_004150): (GenBank) 30S ribosomal protein S11 [K02948]
rpsL (FQS62_004015): (GenBank) 30S ribosomal protein S12 [K02950]
rpsM (FQS62_004145): (GenBank) 30S ribosomal protein S13 [K02952]
rpsN (FQS62_004105): (GenBank) 30S ribosomal protein S14 [K02954]
rpsO (FQS62_015700): (GenBank) 30S ribosomal protein S15 [K02956]
rpsP (FQS62_006185): (GenBank) 30S ribosomal protein S16 [K02959]
rpsQ (FQS62_004085): (GenBank) 30S ribosomal protein S17 [K02961]
rpsR (FQS62_014550): (GenBank) 30S ribosomal protein S18 [K02963]
rpsS (FQS62_004060): (GenBank) 30S ribosomal protein S19 [K02965]
rpsT (FQS62_005995): (GenBank) 30S ribosomal protein S20 [K02968]
rpsU (FQS62_001875): (GenBank) 30S ribosomal protein S21 [K02970]
FQS62_006975: 30S ribosomal protein THX [K19033]
rplA (FQS62_003990): (GenBank) 50S ribosomal protein L1 [K02863]
rplB (FQS62_004055): (GenBank) 50S ribosomal protein L2 [K02886]
rplC (FQS62_004040): (GenBank) 50S ribosomal protein L3 [K02906]
rplD (FQS62_004045): (GenBank) 50S ribosomal protein L4 [K02926]
rplE (FQS62_004100): (GenBank) 50S ribosomal protein L5 [K02931]
rplF (FQS62_004115): (GenBank) 50S ribosomal protein L6 [K02933]
rplI (FQS62_014545): (GenBank) 50S ribosomal protein L9 [K02939]
rplJ (FQS62_003995): (GenBank) 50S ribosomal protein L10 [K02864]
rplK (FQS62_003985): (GenBank) 50S ribosomal protein L11 [K02867]
rplL (FQS62_004000): (GenBank) 50S ribosomal protein L7/L12 [K02935]
rplM (FQS62_020300): (GenBank) 50S ribosomal protein L13 [K02871]
rplN (FQS62_004090): (GenBank) 50S ribosomal protein L14 [K02874]
rplO (FQS62_004135): (GenBank) 50S ribosomal protein L15 [K02876]
rplP (FQS62_004075): (GenBank) 50S ribosomal protein L16 [K02878]
rplQ (FQS62_004165): (GenBank) 50S ribosomal protein L17 [K02879]
rplR (FQS62_004120): (GenBank) 50S ribosomal protein L18 [K02881]
rplS (FQS62_006200): (GenBank) 50S ribosomal protein L19 [K02884]
rplT (FQS62_015645): (GenBank) 50S ribosomal protein L20 [K02887]
rplU (FQS62_005980): (GenBank) 50S ribosomal protein L21 [K02888]
rplV (FQS62_004065): (GenBank) 50S ribosomal protein L22 [K02890]
rplW (FQS62_004050): (GenBank) 50S ribosomal protein L23 [K02892]
rplX (FQS62_004095): (GenBank) 50S ribosomal protein L24 [K02895]
FQS62_003920: 50S ribosomal protein L25/general stress protein Ctc [K02897]
rpmA (FQS62_005985): (GenBank) 50S ribosomal protein L27 [K02899]
rpmB (FQS62_021715): (GenBank) 50S ribosomal protein L28 [K02902]
rpmC (FQS62_004080): (GenBank) 50S ribosomal protein L29 [K02904]
rpmD (FQS62_004130): (GenBank) 50S ribosomal protein L30 [K02907]
FQS62_018010: type B 50S ribosomal protein L31 [K02909]
rpmF (FQS62_004670): (GenBank) 50S ribosomal protein L32 [K02911]
rpmG (FQS62_021710): (GenBank) 50S ribosomal protein L33 [K02913]
rpmH (FQS62_022225): (GenBank) 50S ribosomal protein L34 [K02914]
rpmI (FQS62_015650): (GenBank) 50S ribosomal protein L35 [K02916]
ykgO (FQS62_009305): (GenBank) type B 50S ribosomal protein L36 [K02919]

Name of this pathway: Ribosome - Stenotrophomonas sp. SBJS02
KEGG pathway stej03010
Class: Genetic Information Processing > Translation
